KBase model GCF_001648175.1: Pentose phosphate pathway
Organism: Halotalea alkalilenta
20 reactions and 26 genes.
The model file names no subsystems; reactions are grouped by the subsystem or pathway that their identifiers have in BiGG, VMH, KEGG or MetaCyc, so a group may be only a fragment of its pathway.

reaction | equation | compartment | EC | gene rule | PMID
rxn00772_c0: ATP:D-ribose 5-phosphotransferase | ATP + D-Ribose ⇌ ADP + H+ + ribose-5-phosphate | cytosol | 2.7.1.15 | A5892_RS12830 | -
rxn00777_c0: D-ribose-5-phosphate aldose-ketose-isomerase | ribose-5-phosphate ⇌ D-Ribulose5-phosphate | cytosol | 5.3.1.6 | A5892_RS03365 or (A5892_RS15515 and A5892_RS00760) | -
rxn01116_c0: D-Ribulose-5-phosphate 3-epimerase | D-Ribulose5-phosphate ⇌ D-Xylulose5-phosphate | cytosol | 5.1.3.1 | A5892_RS14060 | -
rxn01187_c0: D-Xylulose 5-phosphate D-glyceraldehyde-3-phosphate-lyase (adding phosphate; acetyl-phosphate-forming) | Phosphate + D-Xylulose5-phosphate → H2O + Glyceraldehyde3-phosphate + Acetylphosphate | cytosol | 4.1.2.22, 4.1.2.9 | A5892_RS05965 | -
rxn03884_c0: 2-dehydro-3-deoxy-D-gluconate-6-phosphate D-glyceraldehyde-3-phosphate-lyase | 2-Keto-3-deoxy-6-phosphogluconate ⇌ Pyruvate + Glyceraldehyde3-phosphate | cytosol | 4.1.2.-, 4.1.2.14 | A5892_RS04630 | -
rxn01333_c0: sedoheptulose-7-phosphate:D-glyceraldehyde-3-phosphate glyceronetransferase | Glyceraldehyde3-phosphate + Sedoheptulose7-phosphate ⇌ D-fructose-6-phosphate + D-Erythrose4-phosphate | cytosol | 2.2.1.2 | A5892_RS17935 | -
rxn00784_c0: 2-deoxy-D-ribose-5-phosphate acetaldehyde-lyase (D-glyceraldehyde-3-phosphate-forming) | deoxyribose-5-phosphate ⇌ Acetaldehyde + Glyceraldehyde3-phosphate | cytosol | 4.1.2.4 | A5892_RS09665 | -
rxn01200_c0: Sedoheptulose-7-phosphate:D-glyceraldehyde-3-phosphate glycolaldehyde transferase | Glyceraldehyde3-phosphate + Sedoheptulose7-phosphate ⇌ ribose-5-phosphate + D-Xylulose5-phosphate | cytosol | 2.2.1.1 | A5892_RS00770 or A5892_RS04115 or A5892_RS04110 | -
rxn00770_c0: ATP:D-ribose-5-phosphate diphosphotransferase | ATP + ribose-5-phosphate ⇌ AMP + H+ + PRPP | cytosol | 2.7.6.1 | A5892_RS08335 | -
rxn00778_c0: D-Ribose 1,5-phosphomutase | Ribose 1-phosphate ⇌ ribose-5-phosphate | cytosol | 5.4.2.2, 5.4.2.7 | A5892_RS09650 | -
rxn01986_c0: 2-Deoxy-D-ribose 1-phosphate 1,5-phosphomutase | deoxyribose-1-phosphate ⇌ deoxyribose-5-phosphate | cytosol | 5.4.2.7 | A5892_RS09650 | -
rxn01987_c0: Deoxyribokinase | ADP + H+ + deoxyribose-5-phosphate ⇌ ATP + Thyminose | cytosol | 2.7.1.15 | A5892_RS12830 | -
rxn01975_c0: beta-D-Glucose-6-phosphate:NADP+ 1-oxoreductase | NADP + beta-D-Glucose 6-phosphate ⇌ NADPH + H+ + 6-phospho-D-glucono-1-5-lactone | cytosol | 1.1.1.49 | A5892_RS05920 | -
rxn01476_c0: 6-Phospho-D-glucono-1,5-lactone lactonohydrolase | H2O + 6-phospho-D-glucono-1-5-lactone → H+ + 6-Phospho-D-gluconate | cytosol | 3.1.1.31 | A5892_RS05925 or A5892_RS14385 | -
rxn01477_c0: 6-Phospho-D-gluconate hydro-lyase(2-dehydro-3-deoxy-6-phospho-D-gluconate-forming) | 6-Phospho-D-gluconate → H2O + 2-Keto-3-deoxy-6-phosphogluconate | cytosol | 4.2.1.12 | A5892_RS04635 | -
rxn01115_c0: 6-Phospho-D-gluconate:NADP+ 2-oxidoreductase (decarboxylating) | NADP + 6-Phospho-D-gluconate → NADPH + CO2 + D-Ribulose5-phosphate | cytosol | 1.1.1.351, 1.1.1.44 | A5892_RS14865 and A5892_RS15055 | -
rxn01275_c0: ATP:D-Gluconate 6-phosphotransferase | ATP + GLCN ⇌ ADP + H+ + 6-Phospho-D-gluconate | cytosol | 2.7.1.12 | A5892_RS01175 | -
rxn01107_c0: D-Glucono-1,5-lactone lactonohydrolase | H2O + Gluconolactone → H+ + GLCN | cytosol | 3.1.1.17 | A5892_RS00955 | -
rxn01121_c0: D-gluconate hydro-lyase (2-dehydro-3-deoxy-D-gluconate-forming) | GLCN → H2O + 2-keto-3-deoxygluconate | cytosol | 4.2.1.140, 4.2.1.39 | A5892_RS02710 and A5892_RS01455 | -
rxn01279_c0: D-Gluconate:(acceptor) 2-oxidoreductase | FAD + H+ + GLCN ⇌ 2-Dehydro-D-gluconate + FADH2 | cytosol | 1.1.99.3 | A5892_RS04690 or A5892_RS04695 | -

Genes: A5892_RS02710, A5892_RS01455, A5892_RS04630, A5892_RS03365, A5892_RS15515, A5892_RS00760, A5892_RS12830, A5892_RS04635, A5892_RS14060, A5892_RS05925, A5892_RS14385, A5892_RS17935, A5892_RS09650, A5892_RS09665, A5892_RS08335, A5892_RS14865, A5892_RS15055, A5892_RS04690, A5892_RS04695, A5892_RS05965, A5892_RS00770, A5892_RS04115, A5892_RS04110, A5892_RS01175, A5892_RS05920, A5892_RS00955